One subsystem of blankName (QuantitativeBiology/ai-hackathon-humangem), a genome-scale metabolic model of Homo sapiens: 37 reactions and 25 genes.

- LacCer pool + UDP-N-acetyl-D-galactosamine -> GA2 + H+ + UDP in the cytosol. MAR00815 (EC 2.4.1.92), encoded by B4GALNT1. KEGG R05938; MetaNetX MNXR108205.
- GA2 + UDP-galactose -> GA1 + H+ + UDP in the cytosol. MAR00816 (EC 2.4.1.62), encoded by B3GALT4. KEGG R05956; MetaNetX MNXR109323.
- CMP-N-acetylneuraminate + GA1 -> CMP + GM1b + H+ in the cytosol. MAR00817 (EC 2.4.99.4), encoded by ST3GAL1 or ST3GAL4 or ST3GAL2. KEGG R05957; MetaNetX MNXR109963.
- CMP-N-acetylneuraminate + GM1b -> CMP + GD1c + H+ in the cytosol. MAR00822 (EC 2.4.99.-), encoded by ST8SIA5. KEGG R05958; MetaNetX MNXR104587.
- CMP-N-acetylneuraminate + GM1b -> CMP + GD1a + H+ in the cytosol. MAR00823 (EC 2.4.99.-, 2.4.99.7), encoded by ST6GALNAC5 or ST6GALNAC4 or ST6GALNAC6 or ST6GALNAC3. KEGG R05959; MetaNetX MNXR109964.
- GD1a + H2O -> GM1 + N-acetylneuraminate in the cytosol. MAR00838 (EC 3.2.1.18), encoded by NEU2 or NEU3 or NEU4 or NEU1. KEGG R06253; MetaNetX MNXR109025.
- GM1 + H2O -> galactose + GM2 in the cytosol. MAR00830 (EC 3.2.1.23), encoded by LCT and GLB1L and GLB1 and TMPPE. KEGG R06010; MetaNetX MNXR109012, MNXR124157.
- GM2 + H2O -> GM3 + N-acetylgalactosamine in the cytosol. MAR00828 (EC 3.2.1.52), encoded by HEXB or HEXD or HEXA. KEGG R06004; MetaNetX MNXR108983.
- GM3 + H2O -> LacCer pool + N-acetylneuraminate in the cytosol. MAR00825 (EC 3.2.1.18), encoded by NEU2 or NEU3 or NEU4 or NEU1. KEGG R05999; MetaNetX MNXR108206.
- CMP-N-acetylneuraminate + LacCer pool -> CMP + GM3 + H+ in the cytosol. MAR00824 (EC 2.4.99.9), encoded by ST3GAL5. KEGG R05937; MetaNetX MNXR108203.
- GM3 + UDP-N-acetyl-D-galactosamine -> GM2 + H+ + UDP in the cytosol. MAR00827 (EC 2.4.1.92), encoded by B4GALNT1. KEGG R05939; MetaNetX MNXR108982.
- GM2 + UDP-galactose -> GM1 + H+ + UDP in the cytosol. MAR00829 (EC 2.4.1.62), encoded by B3GALT4. KEGG R05941; MetaNetX MNXR109010.
- CMP-N-acetylneuraminate + GM1 -> CMP + GD1a + H+ in the cytosol. MAR00837 (EC 2.4.99.4), encoded by ST3GAL1 or ST3GAL4 or ST3GAL2. KEGG R05942; MetaNetX MNXR109023.
- CMP-N-acetylneuraminate + GD1a -> CMP + GT1a + H+ in the cytosol. MAR00839 (EC 2.4.99.-), encoded by ST8SIA5. KEGG R05943; MetaNetX MNXR109029.
- CMP-N-acetylneuraminate + GT1a -> CMP + GQ1b + H+ in the cytosol. MAR00854 (EC 2.4.99.8), encoded by ST8SIA1. KEGG R05995; MetaNetX MNXR109325.
- GQ1b + H2O -> GT1b + N-acetylneuraminate in the cytosol. MAR00847 (EC 3.2.1.18), encoded by NEU2 or NEU3 or NEU4 or NEU1. KEGG R05996; MetaNetX MNXR109327.
- GT1b + H2O -> GD1b + N-acetylneuraminate in the cytosol. MAR00845 (EC 3.2.1.18), encoded by NEU2 or NEU3 or NEU4 or NEU1. KEGG R05998; MetaNetX MNXR109328.
- CMP-N-acetylneuraminate + GD1b -> CMP + GT1b + H+ in the cytosol. MAR00844 (EC 2.4.99.4), encoded by ST3GAL1 or ST3GAL4 or ST3GAL2. KEGG R05949; MetaNetX MNXR104548.
- CMP-N-acetylneuraminate + GT1b -> CMP + GQ1b + H+ in the cytosol. MAR00846 (EC 2.4.99.-), encoded by ST8SIA5. KEGG R05950; MetaNetX MNXR109326.
- CMP-N-acetylneuraminate + GT1b -> CMP + GQ1balpha + H+ in the cytosol. MAR00848 (EC 2.4.99.-), encoded by ST6GALNAC6. KEGG R05951; MetaNetX MNXR104575.
- CMP-N-acetylneuraminate + GD1a -> CMP + GT1aalpha + H+ in the cytosol. MAR00840 (EC 2.4.99.-), encoded by ST6GALNAC6. KEGG R05945; MetaNetX MNXR109960.
- CMP-N-acetylneuraminate + GD1a -> CMP + GT1b + H+ in the cytosol. MAR00853 (EC 2.4.99.8), encoded by ST8SIA1. KEGG R06000; MetaNetX MNXR109030.
- CMP-N-acetylneuraminate + GM1 -> CMP + GD1b + H+ in the cytosol. MAR00852 (EC 2.4.99.8), encoded by ST8SIA1. KEGG R06005; MetaNetX MNXR109024.
- GM2 + H2O -> GA2 + N-acetylneuraminate in the cytosol. MAR00850 (EC 3.2.1.18), encoded by NEU2 or NEU3 or NEU4 or NEU1. KEGG R06012; MetaNetX MNXR109013.
- GA2 + H2O -> LacCer pool + N-acetylgalactosamine in the cytosol. MAR00821 (EC 3.2.1.52), encoded by HEXB or HEXD or HEXA. KEGG R06001; MetaNetX MNXR108207.
- LacCer pool + PAPS <-> lactosylceramide sulfate + PAP in the cytosol. MAR00928 (EC 2.8.2.11), encoded by GAL3ST1. PMID 1330860, 1330860, 1330860, 1330860. MetaNetX MNXR103722.
- CMP-N-acetylneuraminate + GA2 -> CMP + GM2 + H+ in the cytosol. MAR00849 (EC 2.4.99.9), encoded by ST6GALNAC2 or ST3GAL5. KEGG R06007; MetaNetX MNXR109009.
- CMP-N-acetylneuraminate + GM2 -> CMP + GD2 + H+ in the cytosol. MAR00851 (EC 2.4.99.8), encoded by ST8SIA1. KEGG R06009; MetaNetX MNXR109011.
- GD2 + UDP-galactose -> GD1b + H+ + UDP in the cytosol. MAR00843 (EC 2.4.1.62), encoded by B3GALT4. KEGG R05948; MetaNetX MNXR96162.
- CMP-N-acetylneuraminate + GM3 -> CMP + GD3 + H+ in the cytosol. MAR00841 (EC 2.4.99.8), encoded by ST8SIA1. KEGG R05940; MetaNetX MNXR108981.
- GD3 + UDP-N-acetyl-D-galactosamine -> GD2 + H+ + UDP in the cytosol. MAR00842 (EC 2.4.1.92), encoded by B4GALNT1. KEGG R05946; MetaNetX MNXR99981.
- CMP-N-acetylneuraminate + GD3 -> CMP + GT3 + H+ in the cytosol. MAR00855 (EC 2.4.99.8, 2.4.99.-), encoded by ST8SIA5 or ST8SIA1. KEGG R05947; MetaNetX MNXR109961.
- GT3 + UDP-N-acetyl-D-galactosamine -> GT2 + H+ + UDP in the cytosol. MAR00856 (EC 2.4.1.92), encoded by B4GALNT1. KEGG R05952; MetaNetX MNXR109962.
- GT2 + UDP-galactose -> GT1c + H+ + UDP in the cytosol. MAR00857 (EC 2.4.1.62), encoded by B3GALT4. KEGG R05953; MetaNetX MNXR96164.
- CMP-N-acetylneuraminate + GT1c -> CMP + GQ1c + H+ in the cytosol. MAR00858, encoded by ST6GALNAC2. KEGG R05954; MetaNetX MNXR104568.
- GA1 + H2O -> GA2 + galactose in the cytosol. MAR00819 (EC 3.2.1.23), encoded by LCT and GLB1L and GLB1 and TMPPE. KEGG R05994; MetaNetX MNXR109324.
- CMP-N-acetylneuraminate + GA1 -> CMP + GM1 + H+ in the cytosol. MAR00820 (EC 2.4.99.9), encoded by ST3GAL5. KEGG R06003; MetaNetX MNXR109022.

Subsystem: Glycosphingolipid biosynthesis-ganglio series